ALA transport in Acinetobacter baumannii strain 470.1405
Subsystem of iCN718 strain model 470.1405, a genome-scale metabolic model of Acinetobacter baumannii strain 470.1405. It holds 3 reactions and 1 gene.

1. L-alanine transport via ABC system
   L-Alanine [extracellular space] + ATP C10H12N5O13P3 [cytosol] + H2O [cytosol] -> ADP C10H12N5O10P2 [cytosol] + L-Alanine [cytosol] + H+ [cytosol] + Phosphate [cytosol]

2. L alanine reversible transport via proton symport
   L-Alanine [extracellular space] + H+ [extracellular space] -> L-Alanine [cytosol] + H+ [cytosol]

3. Alanine-Sodium symporter
   L-Alanine [extracellular space] + Sodium [extracellular space] -> L-Alanine [cytosol] + Sodium [cytosol]
   Genes: ABAYE0689